One subsystem of Path2Models BMID000000142502, a genome-scale metabolic model of Staphylococcus aureus subsp. aureus (strain ED133): 14 reactions and 21 genes.
The model assigns no subsystems; reactions are grouped by the KEGG pathway of their KEGG reaction, so a group may be only a fragment of its pathway. Arrows are two-way because the pipeline did not curate directions.

1. acetyl-CoA:acetoacetyl-CoA C-acetyltransferase (thioester-hydrolysing, carboxymethyl-forming), EC 2.3.3.10, 4.1.3.5
   H(+) + CoA + (3S)-3-hydroxy-3-methylglutaryl-CoA(5-) ⇌ acetoacetyl-CoA(4-) + H2O + acetyl-CoA(4-)  (intracellular)
   Genes: SAOV_2590

2. (S)-3-Hydroxybutanoyl-CoA:NAD+ oxidoreductase, EC 1.1.1.157, 1.1.1.211, 1.1.1.35
   H(+) + NADH(2-) + acetoacetyl-CoA(4-) ⇌ (S)-3-hydroxybutanoyl-CoA(4-) + NAD(+)  (intracellular)
   Genes: SAOV_0169

3. (S)-3-Hydroxybutanoyl-CoA:NADP+ oxidoreductase, EC 1.1.1.157, 1.1.1.35
   H(+) + acetoacetyl-CoA(4-) + NADPH ⇌ (S)-3-hydroxybutanoyl-CoA(4-) + NADP(+)  (intracellular)
   Genes: SAOV_0169

4. butanal:NAD+ oxidoreductase (CoA-acylating), EC 1.2.1.10, 1.2.1.57
   H(+) + NADH(2-) + butanoyl-CoA ⇌ butanal + CoA + NAD(+)  (intracellular)
   Genes: SAOV_0095

5. (R,R)-Butane-2,3-diol:NAD+ oxidoreductase, EC 1.1.1.4
   H(+) + NADH(2-) + (R)-acetoin ⇌ (R,R)-butane-2,3-diol + NAD(+)  (intracellular)
   Genes: SAOV_0074

6. (R)-Acetoin:NAD+ oxidoreductase, EC 1.1.1.303, 1.1.1.4, 1.1.1.5
   H(+) + NADH(2-) + butane-2,3-dione ⇌ (R)-acetoin + NAD(+)  (intracellular)
   Genes: SAOV_0074

7. 2-Acetolactate carboxy-lyase, EC 4.1.1.5
   H(+) + 2-acetyllactate ⇌ CO(2) + (R)-acetoin  (intracellular)
   Genes: SAOV_2251c or SAOV_2645c

8. pyruvate:pyruvate acetaldehydetransferase (decarboxylating), EC 2.2.1.6, 4.1.3.18
   H(+) + 2 pyruvate ⇌ CO(2) + 2-acetyllactate  (intracellular)
   Genes: SAOV_2091 or SAOV_2092 or SAOV_2252c

9. pyruvate:ferredoxin 2-oxidoreductase (CoA-acetylating), EC 1.2.7.-, 1.2.7.1
   H(+) + CO(2) + reduced ferredoxin + acetyl-CoA(4-) ⇌ CoA + oxidized ferredoxin + pyruvate  (intracellular)
   Genes: SAOV_0163 or SAOV_1037 or SAOV_1038 or SAOV_1039 or SAOV_1040 or SAOV_1519

10. Acetyl-CoA:formate C-acetyltransferase, EC 1.97.1.4, 2.3.1.54
   CoA + pyruvate ⇌ acetyl-CoA(4-) + formate  (intracellular)
   Genes: SAOV_0163 or SAOV_1037 or SAOV_1038 or SAOV_1039 or SAOV_1040 or SAOV_1519

11. Acetyl-CoA:acetyl-CoA C-acetyltransferase, EC 2.3.1.16, 2.3.1.9
   CoA + acetoacetyl-CoA(4-) ⇌ 2 acetyl-CoA(4-)  (intracellular)
   Genes: SAOV_0378 or SAOV_0610

12. 4-aminobutyrate transaminase (pyruvate dependent), EC 2.6.1.-, 2.6.1.96
   4-oxobutanoate + L-alanine zwitterion ⇌ 4-aminobutanoate + pyruvate  (intracellular)
   Genes: SAOV_2648c

13. 4-aminobutanoate:2-oxoglutarate aminotransferase, EC 2.6.1.19
   4-oxobutanoate + L-glutamate ⇌ 4-aminobutanoate + 2-oxoglutarate  (intracellular)
   Genes: SAOV_2648c

14. Succinate:ubiquinone oxidoreductase, EC 1.3.5.1
   succinate(2-) + Ubiquinone ⇌ Ubiquinol + fumarate(2-)  (intracellular)
   Genes: SAOV_1144 or SAOV_1145 or SAOV_1146

Subsystem: Butanoate metabolism